Citrate cycle (TCA cycle) in Roseburia inulinivorans DSM 16841
Subsystem of . (ModelSEED/MicrobiomeNotebooks), a genome-scale metabolic model of Roseburia inulinivorans DSM 16841. It holds 7 reactions and 8 genes.
The model file names no subsystems; reactions are grouped by the subsystem or pathway that their identifiers have in BiGG, VMH, KEGG or MetaCyc, so a group may be only a fragment of its pathway.

reaction | equation | compartment | EC | gene rule | PMID
rxn00799_c0: (S)-malate hydro-lyase (fumarate-forming) | L-Malate <=> H2O + Fumarate | cytosol | 4.2.1.2 | ANKNCD_19135 or ANKNCD_02825 or ANKNCD_03850 or ANKNCD_02830 or ANKNCD_03855 | -
rxn01387_c0: Isocitrate:NADP+ oxidoreductase (decarboxylating) | NADP + Isocitrate <=> NADPH + H+ + Oxalosuccinate | cytosol | 1.1.1.42 | ANKNCD_14545 | -
rxn00199_c0: oxalosuccinate carboxy-lyase (2-oxoglutarate-forming) | H+ + Oxalosuccinate => CO2 + 2-Oxoglutarate | cytosol | 1.1.1.42, 4.1.1.- | ANKNCD_14545 | -
rxn01388_c0: isocitrate hydro-lyase (cis-aconitate-forming) | Isocitrate <=> H2O + cis-Aconitate | cytosol | 4.2.1.3 | ANKNCD_04960 | -
rxn00974_c0: citrate hydro-lyase (cis-aconitate-forming) | Citrate <=> H2O + cis-Aconitate | cytosol | 4.2.1.3, 4.2.1.4 | ANKNCD_04960 | -
rxn00256_c0: acetyl-CoA:oxaloacetate C-acetyltransferase (thioester-hydrolysing) | H2O + Acetyl-CoA + Oxaloacetate => CoA + H+ + Citrate | cytosol | 2.3.3.1, 2.3.3.16, 2.3.3.3 | ANKNCD_14675 | -
rxn00285_c0: Succinate:CoA ligase (ADP-forming) | ATP + CoA + Succinate => ADP + Phosphate + Succinyl-CoA | cytosol | 6.2.1.5 | - | -

Genes: ANKNCD_14545, ANKNCD_19135, ANKNCD_02825, ANKNCD_03850, ANKNCD_02830, ANKNCD_03855, ANKNCD_04960, ANKNCD_14675